Homologous recombination - Dickeya fangzhongdai ND14b
KEGG pathway ced03440
Organism: Dickeya fangzhongdai ND14b (Prokaryotes > Bacteria > Enterobacteria > Dickeya)
Derived from the reference map by orthology, which does not show that the pathway is active here.
Class: Genetic Information Processing > Replication and repair

Homologous recombination (HR) is essential for the accurate repair of DNA double-strand breaks (DSBs), potentially lethal lesions. HR takes place in the late S-G2 phase of the cell cycle and involves the generation of a single-stranded region of DNA, followed by strand invasion, formation of a Holliday junction, DNA synthesis using the intact strand as a template, branch migration and resolution. It is investigated that RecA/Rad51 family proteins play a central role. The breast cancer susceptibility protein Brca2 and the RecQ helicase BLM (Bloom syndrome mutated) are tumor suppressors that maintain genome integrity, at least in part, through HR.

Genes
- LH89_08895: ssDNA exonuclease RecJ [K07462; EC 3.1.-.-]
- LH89_16500: single-stranded DNA-binding protein [K03111]
- recF (LH89_12240): recombination protein F [K03629]
- recO (LH89_18350): DNA repair protein RecO [K03584]
- recR (LH89_06535): recombination protein RecR [K06187]
- recA (LH89_17830): recombinase A [K03553]
- LH89_12745: DNA polymerase I [K02335; EC 2.7.7.7]
- ruvA (LH89_02155): ATP-dependent DNA helicase RuvA [K03550]
- ruvB (LH89_02150): ATP-dependent DNA helicase RuvB [K03551; EC 5.6.2.4]
- ruvC (LH89_02210): Holliday junction resolvase [K01159; EC 3.1.21.10]
- LH89_12820: ATP-dependent DNA helicase RecG [K03655; EC 5.6.2.4]
- LH89_01095: exodeoxyribonuclease V subunit beta [K03582; EC 3.1.11.5]
- LH89_01090: exodeoxyribonuclease V subunit gamma [K03583; EC 3.1.11.5]
- LH89_01100: exodeoxyribonuclease V subunit alpha [K03581; EC 3.1.11.5]
- dnaE (LH89_07205): DNA polymerase III subunit alpha [K02337; EC 2.7.7.7]
- LH89_12245: DNA polymerase III subunit beta [K02338; EC 2.7.7.7]
- LH89_06545: DNA polymerase III subunits gamma and tau [K02343; EC 2.7.7.7]
- holA (LH89_06125): DNA polymerase III subunit delta [K02340; EC 2.7.7.7]
- LH89_21150: DNA polymerase III subunit delta' [K02341; EC 2.7.7.7]
- LH89_18025: DNA polymerase III subunit epsilon [K02342; EC 2.7.7.7]
- LH89_02065: DNA polymerase III subunit theta [K02345; EC 2.7.7.7]
- LH89_10155: DNA polymerase III subunit chi [K02339; EC 2.7.7.7]
- LH89_09020: DNA polymerase III subunit psi [K02344; EC 2.7.7.7]
- LH89_13630: primosome assembly protein PriA [K04066; EC 5.6.2.4]
- LH89_16860: primosomal replication protein N [K02686]
- LH89_06565: prephenate dehydrogenase [K04067]
